KBase model GCF_000021985.1: genome-scale metabolic model of Thioalkalivibrio sulfidiphilus HL-EbGr7

The model has 988 reactions, 976 metabolites and 639 genes. Metabolites by compartment: cytosol 937, extracellular space 39.
The model file names no subsystems; reactions are grouped by the subsystem or pathway that their identifiers have in BiGG, VMH, KEGG or MetaCyc, so a group may be only a fragment of its pathway.

Subsystems (reactions, genes):
- Reactions with no subsystem: 207, 179
- Glycerophospholipid metabolism: 103, 15
- Purine metabolism: 42, 36
- Exchange and demand reactions: 42, 0
- Pyrimidine metabolism: 32, 28
- Fatty acid biosynthesis: 29, 8
- Transport: 25, 25
- Porphyrin and chlorophyll metabolism: 24, 15
- Glycine, serine and threonine metabolism: 20, 25
- Cysteine and methionine metabolism: 19, 18
- Phenylalanine, tyrosine and tryptophan biosynthesis: 19, 16
- Glycolysis / Gluconeogenesis: 18, 19
- Lipopolysaccharide biosynthesis: 18, 12
- Arginine and proline metabolism: 17, 14
- Oxidative Phosphorylation: 14, 17
- Alanine, aspartate and glutamate metabolism: 14, 20
- Ubiquinone and other terpenoid-quinone biosynthesis: 14, 11
- Folate biosynthesis: 13, 15
- Terpenoid backbone biosynthesis: 12, 10
- Nicotinate and nicotinamide metabolism: 12, 13
- Citrate cycle (TCA cycle): 11, 9
- Pantothenate and CoA biosynthesis: 11, 8
- Fatty acid elongation: 11, 2
- Histidine metabolism: 10, 12
- Lipopolysaccharide Biosynthesis / Recycling: 10, 0
- Riboflavin metabolism: 9, 5
- Lysine biosynthesis: 9, 6
- Glyoxylate and dicarboxylate metabolism: 9, 9
- Pentose phosphate pathway: 9, 9
- Pyruvate metabolism: 8, 10
- Inorganic Ion Transport and Metabolism: 8, 19
- Transport, Inner Membrane: 8, 8
- Valine, leucine and isoleucine biosynthesis: 8, 6
- Peptidoglycan biosynthesis: 7, 6
- One carbon pool by folate: 7, 6
- Propanoate metabolism: 7, 6
- Streptomycin biosynthesis: 6, 7
- Vitamin B6 metabolism: 6, 6
- Thiamine metabolism: 6, 5
- Amino sugar and nucleotide sugar metabolism: 6, 6
- Valine, leucine and isoleucine degradation: 6, 3
- Glutathione metabolism: 5, 9
- Fructose and mannose metabolism: 5, 5
- Carbon fixation in photosynthetic organisms: 5, 6
- Cofactor and Prosthetic Group Biosynthesis: 4, 5
- Methane metabolism: 4, 9
- Starch and sucrose metabolism: 4, 2
- Alternate Carbon Metabolism: 4, 4
- Carotenoid biosynthesis: 3, 1
- Fatty Acid Degradation: 3, 2
- D-Alanine metabolism: 3, 2
- beta-Alanine metabolism: 3, 3
- Citric Acid Cycle: 3, 5
- Biotin metabolism: 3, 3
- Transport, extracellular: 3, 2
- superpathway of chorismate metabolism: 2, 3
- Phenylalanine metabolism: 2, 3
- Inositol phosphate metabolism: 2, 2
- Aminobenzoate degradation: 2, 5
- Galactose metabolism: 2, 4
- Lysine degradation: 2, 1
- D-Glutamine and D-glutamate metabolism: 2, 2
- adenosylcobalamin biosynthesis II (aerobic): 2, 1
- aerobic respiration I (cytochrome c): 2, 5
- Benzoate degradation: 2, 2
- long-chain fatty acid activation: 2, 1
- Fatty Acid Metabolism: 2, 0
- Lipid A-core biosynthesis (E. coli K-12): 2, 0
- Biosynthesis of siderophore group nonribosomal peptides: 1, 1
- superpathway of (Kdo)2-lipid A biosynthesis: 1, 1
- (aminomethyl)phosphonate degradation: 1, 2
- Transport, Vacuolar: 1, 0
- Purine and Pyrimidine Biosynthesis: 1, 2
- Cyanoamino acid metabolism: 1, 1
- Sulfur metabolism: 1, 2
- Teichoic acid biosynthesis: 1, 2
- superpathway of phospholipid biosynthesis I (bacteria): 1, 2
- Peptidoglycan Metabolism: 1, 3
- Pentose and glucuronate interconversions: 1, 1
- Lipoic acid metabolism: 1, 1
- superoxide radicals degradation: 1, 1
- TCA cycle VII (acetate-producers): 1, 1
- Oxidoreduction of electron transfer metabolites: 1, 14
- rubber biosynthesis: 1, 1
- heterolactic fermentation: 1, 1
- ATP biosynthesis: 1, 6
- Butanoate metabolism: 1, 1
- ophiobolin F biosynthesis: 1, 2
- Quinone Biosynthesis: 1, 2
- L-methionine salvage from L-homocysteine: 1, 1
- Carbon fixation pathways in prokaryotes: 1, 4
- superpathway of cytosolic glycolysis (plants), pyruvate dehydrogenase and TCA cycle: 1, 2
- Channel-type facilitator: 1, 2
- Styrene degradation: 1, 1
- Nucleotide Metabolism: 1, 1
- arsenic detoxification (mammals): 1, 1
- superpathway of histidine, purine, and pyrimidine biosynthesis: 1, 2
- Transport, Outer Membrane Porin: 1, 4
- Tryptophan metabolism: 1, 1
- Respiration: 1, 2
- sedoheptulose bisphosphate bypass: 1, 2
- superpathway of purine nucleotides de novo biosynthesis II: 1, 1
- pentose phosphate pathway (oxidative branch) I: 1, 1
- beta-alanine biosynthesis II: 1, 1
- Fatty acid activation: 1, 1
- L-isoleucine degradation I: 1, 0
- Glycerolipid metabolism: 1, 0
- Nitrogen metabolism: 1, 0
- Valine, leucine, and isoleucine metabolism: 1, 0
- Toluene degradation: 1, 0
- L-leucine degradation I: 1, 0
- L-lysine biosynthesis I: 1, 0

Biomass reaction GramNegativeBiomass auto biomass: 35.5403 H2O + 40.1102 ATP + 0.00309647 NAD + 0.00309647 NADP + 0.00309647 CoA + 0.00309647 FAD + 0.00309647 Pyridoxal phosphate + 0.00309647 S-Adenosyl-L-methionine + 0.219088 L-Glutamate + 0.00309647 Heme + 0.00309647 Mn2+ + 0.50987 Glycine + 0.00309647 Zn2+ + 0.427934 L-Alanine + 0.135407 GTP + 0.285438 L-Lysine + 0.200831 L-Aspartate + 0.00309647 GSH + 0.00309647 Sulfate + 0.246697 L-Arginine + 0.0841036 CTP + 0.219088 L-Glutamine + 0.179456 L-Serine + 0.00309647 TPP + 0.00309647 Cu2+ + 0.127801 L-Methionine + 0.0908319 UTP + 0.00309647 Ca2+ + 0.0472019 L-Tryptophan + 0.154519 L-Phenylalanine + 0.120677 L-Tyrosine + 0.0761465 L-Cysteine + 0.00309647 Tetrahydrofolate + 0.00309647 Cl- + 0.375389 L-Leucine + 0.0111807 dATP + 0.00309647 Putrescine + 0.0792636 L-Histidine + 0.184355 L-Proline + 0.200831 L-Asparagine + 0.00309647 Co2+ + 0.352233 L-Valine + 0.211073 L-Threonine + 0.00309647 Calomide + 0.00309647 10-Formyltetrahydrofolate + 0.00309647 K+ + 0.00309647 Riboflavin + 0.0208557 dGTP + 0.00309647 Mg + 0.00309647 Spermidine + 0.241799 L-Isoleucine + 0.00309647 5-Methyltetrahydrofolate + 0.0208557 dCTP + 0.0111807 TTP + 0.00309647 Siroheme + 0.0250106 Bactoprenyl diphosphate + 0.00309647 Fe2+ + 0.00309647 fe3 + 0.00309647 ACP + 0.00309647 2-Demethylmenaquinone 8 + 0.0250106 core oligosaccharide lipid A + 0.00309647 Menaquinone 8 + 0.010648 phosphatidylethanolamine dioctadecanoyl + 0.010648 Phosphatidylglycerol dioctadecanoyl + 0.00309647 Ubiquinone-8 + 0.0250106 Peptidoglycan polymer (n subunits) + 0.010648 Diisoheptadecanoylphosphatidylethanolamine + 0.010648 Dianteisoheptadecanoylphosphatidylethanolamine + 0.010648 Diisoheptadecanoylphosphatidylglycerol + 0.010648 Dianteisoheptadecanoylphosphatidylglycerol + 0.010648 Stearoylcardiolipin (B. subtilis) + 0.010648 Isoheptadecanoylcardiolipin (B. subtilis) + 0.010648 Anteisoheptadecanoylcardiolipin (B. subtilis) + Protein biosynthesis + DNA replication + RNA transcription => 40 ADP + 39.9969 Phosphate + 0.484591 PPi + 40 H+ + 0.00309647 Dimethylbenzimidazole + 0.00309647 Cobinamide + Biomass + 0.00309647 apo-ACP + 0.0250106 Peptidoglycan polymer (n-1 subunits)